One subsystem of Generated by homology with MetaCyc database (JunGeng/Microbiota-D3), a genome-scale metabolic model of Bifidobacterium longum NCC2705: 4 reactions and 1 gene.

1. 3-oxo-stearoyl-[acp] synthase;3-ketostearoyl-[acp] synthase, EC 2.3.1.41
   malonyl-CoA + H+ + Palmitoyl-ACP → 3-Oxostearoyl-[acp] + CO2 + CoA  (system)
   Genes: NP_696693.1

2. (R)-3-hydroxystearoyl-[acyl-carrier-protein]:NADP+ oxidoreductase;(R)-3-hydroxystearoyl-[acp] reductase, EC 2.3.1.86, 1.1.1.100
   3-Oxostearoyl-[acp] + NADPH + H+ → NADP+ + O-(S-3R-hydroxyoctadecanoylpantetheine-4'-phosphoryl)-L-serine residue  (system)
   Genes: NP_696693.1

3. 3-hydroxystearoyl-[acyl-carrier protein] dehydratase, EC 2.3.1.86, 4.2.1.59
   O-(S-3R-hydroxyoctadecanoylpantetheine-4'-phosphoryl)-L-serine residue → (2E)-Octadecenoyl-[acp] + H2O  (system)
   Genes: NP_696693.1

4. stearoyl-[acp] reductase;steroyl-[acp] reductase, EC 1.3.1.9
   NADH + (2E)-Octadecenoyl-[acp] + H+ → NAD+ + Stearoyl-[acyl-carrier protein]  (system)
   Genes: NP_696693.1

Subsystem: stearate biosynthesis II (bacteria and plants)